Urea cycle in Cutibacterium acnes HL074PA1
Subsystem of AGORA2 Cutibacterium acnes HL074PA1, a genome-scale metabolic model of Cutibacterium acnes HL074PA1, version 2.01. It holds 9 reactions and 10 genes.

1. N-acetylglutamate synthase, EC 2.3.1.1
   Acetyl-CoA + L-glutamate → N-acetyl-L-glutamate(2-) + CoA + H+  (cytosol)
   Genes: 765076.3.1640_19_1.peg or 765076.3.1640_19_1.peg
   MetaNetX MNXR30582

2. Acetylornithine deacetylase, reversible, EC 3.5.1.14, 3.5.1.16
   N(2)-acetyl-L-ornithine + H2O ⇌ Acetate + Ornithine  (cytosol)
   Genes: 765076.3.1638_8.peg
   MetaNetX MNXR30607

3. Glycine Amidinotransferase, Cytosolic, EC 2.1.4.1
   L-arginine + Glycine ⇌ guanidinoacetic acid + Ornithine  (cytosol)
   Genes: WP_002520051.1 or HMPREF9574_RS07200
   MetaNetX MNXR100312

4. ornithine carbamoyltransferase, EC 2.1.3.3
   Carbamoyl phosphate + Ornithine ⇌ L-citrulline + H+ + phosphate  (cytosol)
   Genes: 765076.3.2022_21.peg
   MetaNetX MNXR51003

5. Ornithine Decarboxylase, EC 4.1.1.17
   H+ + Ornithine → CO2 + Putrescine  (cytosol)
   Genes: HMPREF9574_RS04145 or WP_002516817.1
   Rhea 22967; KEGG R00670; MetaNetX MNXR102209

6. Spermidine Synthase, EC 2.5.1.16
   S-Adenosylmethioninamine + Putrescine → 5-Methylthioadenosine + H+ + Spermidine  (cytosol)
   Genes: WP_002519472.1
   KEGG R01920; MetaNetX MNXR95860

7. N-acetyl-g-glutamyl-phosphate reductase, EC 1.2.1.38
   2-acetamido-5-oxopentanoate + NADP+ + phosphate ⇌ N-acetyl-L-gamma-glutamyl phosphate(3-) + H+ + NADPH  (cytosol)
   Genes: 765076.3.1639.peg
   MetaNetX MNXR571

8. Arginase, EC 3.5.3.1
   L-arginine + H2O → Ornithine + Urea  (cytosol)
   Genes: WP_002519715.1
   Rhea 20572; KEGG R00551; MetaNetX MNXR95945

9. L-Glutamate 5-Semialdehyde Dehydratase (Spontaneous)
   L-Glutamate 5-semialdehyde → 1-Pyrroline-5-carboxylate + H2O + H+  (cytosol)
   Rhea 28237; KEGG R03314; MetaNetX MNXR99897